AGORA2 Escherichia coli KTE165: Phenylpropanoid biosynthesis
Organism: Escherichia coli KTE165
4 reactions and 2 genes.

reaction | equation | compartment | EC | gene rule | PMID
Coniferyl aldehyde:NADP oxidoreductase | Coniferaldehyde + H2O + NADP+ <-> Ferulate + 2 H+ + NADPH | cytosol | - | WP_000173201.1 or A31K_RS06565 | -
Coniferyl aldehyde:NAD oxidoreductase | Coniferaldehyde + H2O + NAD+ <-> Ferulate + 2 H+ + NADH | cytosol | - | A31K_RS06565 or WP_000173201.1 | -
sinapoyl aldehyde:NADP oxidoreductase | H2O + NADP+ + Sinapaldehyde <-> 2 H+ + NADPH + Sinapate | cytosol | - | A31K_RS06565 or WP_000173201.1 | -
sinapoyl aldehyde:NAD oxidoreductase | H2O + NAD+ + Sinapaldehyde <-> 2 H+ + NADH + Sinapate | cytosol | - | A31K_RS06565 or WP_000173201.1 | -

Genes: WP_000173201.1, A31K_RS06565